Cardiolipin Biosynthesis CL(i-12:0/14:0/21:0/24:0) (SMP0310036)

Organism: Mus musculus
Category: Metabolite Pathway / Metabolic

Summary:
Cardiolipin (CL) is an important component of the inner mitochondrial membrane where it constitutes about 20% of the total lipid composition. It is essential for the optimal function of numerous enzymes that are involved in mitochondrial energy metabolism (Wikipedia). Cardiolipin biosynthesis occurs mainly in the mitochondria, but there also exists an alternative synthesis route for CDP-diacylglycerol that takes place in the endoplasmic reticulum. This second route may supplement this pathway. All membrane-localized enzymes are coloured dark green in the image. First, dihydroxyacetone phosphate (or glycerone phosphate) from glycolysis is used by the cytosolic enzyme glycerol-3-phosphate dehydrogenase [NAD(+)] to synthesize sn-glycerol 3-phosphate. Second, the mitochondrial outer membrane enzyme glycerol-3-phosphate acyltransferase esterifies an acyl-group to the sn-1 position of sn-glycerol 3-phosphate to form 1-acyl-sn-glycerol 3-phosphate (lysophosphatidic acid or LPA). Third, the enzyme 1-acyl-sn-glycerol-3-phosphate acyltransferase converts LPA into phosphatidic acid (PA or 1,2-diacyl-sn-glycerol 3-phosphate) by esterifying an acyl-group to the sn-2 position of the glycerol backbone. PA is then transferred to the inner mitochondrial membrane to continue cardiolipin synthesis. Fourth, magnesium-dependent phosphatidate cytidylyltransferase catalyzes the conversion of PA into CDP-diacylglycerol. Fifth, CDP-diacylglycerol--glycerol-3-phosphate 3-phosphatidyltransferase synthesizes phosphatidylglycerophosphate (PGP). Sixth, phosphatidylglycerophosphatase and protein-tyrosine phosphatase dephosphorylates PGP to form phosphatidylglycerol (PG). Last, cardiolipin synthase catalyzes the synthesis of cardiolipin by transferring a phosphatidyl group from a second CDP-diacylglycerol to PG. It requires a divalent metal cation cofactor.

Reactions among these elements:
1. Dihydroxyacetone phosphate + NADH => Glycerol 3-phosphate + NAD; catalyst: Glycerol-3-phosphate dehydrogenase [NAD(+)], cytoplasmic (Gpd1)
2. Isododecanoyl-CoA + Glycerol 3-phosphate => Coenzyme A + LysoPA(i-12:0/0:0); catalyst: Glycerol-3-phosphate acyltransferase

Proteins:
Glycerol-3-phosphate dehydrogenase [NAD(+)], cytoplasmic (Gpd1, P13707); Glycerol-3-phosphate dehydrogenase [NAD(+)], cytoplasmic (Gpd1, Q5DTS5); 1-Acyl-sn-glycerol-3-phosphate acyltransferase epsilon (Agpat5, Q9D1E8); 1-acyl-sn-glycerol-3-phosphate acyltransferase epsilon (Agpat5, Q8CGN6); Phosphatidate cytidylyltransferase 2 (Cds2, Q99L43); Phosphatidate cytidylyltransferase 2 (Cds2, Q6NSU1); CDP-diacylglycerol--glycerol-3-phosphate 3-phosphatidyltransferase, mitochondrial (Pgs1, Q8BHF7); CDP-diacylglycerol--glycerol-3-phosphate 3-phosphatidyltransferase, mitochondrial (Pgs1, Q8R4R7); Phosphatidylglycerophosphatase and protein-tyrosine phosphatase 1 (Ptpmt1, Q66GT5); Phosphatidylglycerophosphatase and protein-tyrosine phosphatase 1 (Ptpmt1, Q9D622); Glycerol-3-phosphate acyltransferase; Cardiolipin synthase

Genes in the diagram:
Gpam, Crls1

Metabolites:
Coenzyme A; Cytidine monophosphate; Cytidine triphosphate; Dihydroxyacetone phosphate; Glycerol 3-phosphate; Hydrogen Ion; Isododecanoyl-CoA; LysoPA(i-12:0/0:0); NAD; NADH; PG(16:0/16:0); Phosphate; Pyrophosphate; Tetradecanoyl-CoA ; Water

References:
PMID 3027100, PMID 3755721, PMID 3015943, PMID 1721057, PMID 16682971, PMID 16141072